Propanoate metabolism in an organism or community that the file does not name
Subsystem of SRR9205696.asm1 (Gibbons-Lab/2021_microbiome_course_data), a genome-scale metabolic model of an organism or community that the file does not name. It holds 4 reactions and 2 genes.
The model file names no subsystems; reactions are grouped by the subsystem or pathway that their identifiers have in BiGG, VMH, KEGG or MetaCyc, so a group may be only a fragment of its pathway.

1. Acetyl-CoA synthase (propionate), EC 6.2.1.17
   ATP + Coenzyme A + Propionate (n-C3:0) -> AMP + Propanoyl-CoA + Diphosphate  (cytosol)
   Genes: k141_35_173
   MetaNetX MNXR95222

2. PACPT_1
   Coenzyme A + Propionyladenylate <-> AMP + Propanoyl-CoA  (cytosol)
   Genes: k141_35_173

3. Propionyl-CoA carboxylase, EC 6.4.1.3
   ATP + Bicarbonate + Propanoyl-CoA -> ADP + H+ + (S)-Methylmalonyl-CoA + Phosphate  (cytosol)
   Genes: k141_20_104
   Rhea 23720, 23721; KEGG R01859; MetaNetX MNXR103100

4. APAT_1
   ATP + Propionate (n-C3:0) <-> Propionyladenylate + Diphosphate  (cytosol)
   Genes: k141_35_173

Genes: k141_35_173, k141_20_104